1338 (emmaatlls/git_repository_emma): Alternate Carbon Metabolism
Organism: an organism or community that the file does not name
116 reactions and 114 genes.
The model file names no subsystems; reactions are grouped by the subsystem or pathway that their identifiers have in BiGG, VMH, KEGG or MetaCyc, so a group may be only a fragment of its pathway.

1. 2-dehydro-D-gluconate reductase (NADH) (2DGLCNRx)
   2-Dehydro-D-gluconate + H+ + Nicotinamide adenine dinucleotide - reduced => D-Gluconate + Nicotinamide adenine dinucleotide  (cytosol)
   Genes: JHFHOD_05394

2. 5-keto-D-gluconate 5-reductase (5DKGR)
   D-Gluconate + Nicotinamide adenine dinucleotide <=> 5-Dehydro-D-gluconate + H+ + Nicotinamide adenine dinucleotide - reduced  (cytosol)
   Genes: JHFHOD_00341 or JHFHOD_04186

3. 5-dehydro-D-gluconate reductase (5DGLCNR), EC 1.1.1.69
   5-Dehydro-D-gluconate + H+ + Nicotinamide adenine dinucleotide phosphate - reduced => D-Gluconate + Nicotinamide adenine dinucleotide phosphate  (cytosol)
   Genes: JHFHOD_00341

4. L-idonate 5-dehydrogenase (IDOND), EC 1.1.1.264, 1.1.1.366
   5-Dehydro-D-gluconate + H+ + Nicotinamide adenine dinucleotide - reduced <=> L-Idonate + Nicotinamide adenine dinucleotide  (cytosol)

5. 2-dehydro-D-gluconate reductase (NADPH) (2DGLCNRy), EC 1.1.1.215
   2-Dehydro-D-gluconate + H+ + Nicotinamide adenine dinucleotide phosphate - reduced => D-Gluconate + Nicotinamide adenine dinucleotide phosphate  (cytosol)
   Genes: JHFHOD_05394

6. Arabinose-5-phosphate isomerase (A5PISO), EC 5.3.1.13
   D-Ribulose 5-phosphate <=> D-Arabinose 5-phosphate  (cytosol)
   Genes: JHFHOD_00466 or JHFHOD_02940

7. Alpha-amylase (AAMYL)
   1,4-alpha-D-glucan => Maltohexaose  (cytosol)
   Genes: JHFHOD_01631

8. Maltodextrin glucosidase (maltohexaose) (MLTG4), EC 3.2.1.20
   H2O + Maltohexaose => D-Glucose + Maltopentaose  (cytosol)
   Genes: JHFHOD_01152 or JHFHOD_04992

9. Xylose isomerase (XYLI2), EC 5.3.1.5
   D-Glucose <=> D-Fructose  (cytosol)
   Genes: JHFHOD_01830

10. Hexokinase (D-fructose:ATP) (HEX7), EC 2.7.1.1, 2.7.1.4
   ATP + D-Fructose => ADP + D-Fructose 6-phosphate + H+  (cytosol)
   Genes: JHFHOD_03112

11. Mannose-6-phosphate isomerase (MAN6PI), EC 5.3.1.8
   D-Mannose 6-phosphate <=> D-Fructose 6-phosphate  (cytosol)
   Genes: JHFHOD_00202 or JHFHOD_01453 or JHFHOD_04569 or JHFHOD_05872

12. Maltodextrin glucosidase (maltopentaose) (MLTG3), EC 3.2.1.20, 3.2.1.74
   H2O + Maltopentaose => D-Glucose + Maltotetraose  (cytosol)
   Genes: JHFHOD_01152 or JHFHOD_04992

13. Maltodextrin glucosidase (maltotetraose) (MLTG2)
   H2O + Maltotetraose => D-Glucose + Maltotriose  (cytosol)
   Genes: JHFHOD_01152 or JHFHOD_04992

14. Maltodextrin glucosidase (maltotriose) (MLTG1), EC 3.2.1.20
   H2O + Maltotriose => D-Glucose + Maltose  (cytosol)
   Genes: JHFHOD_00429 or JHFHOD_01152 or JHFHOD_04992

15. Maltooligosyltrehalose synthase (maltotetraose) (MOTS1)
   Maltotetraose => Maltosyltrehalose  (cytosol)
   Genes: JHFHOD_01154

16. Maltooligosyltrehalose trehalohydrolase (maltosyltrehalose) (MOTH1)
   H2O + Maltosyltrehalose => Maltose + Trehalose  (cytosol)
   Genes: JHFHOD_01153

17. Alpha,alpha-trehalase (TREH), EC 3.2.1.28
   H2O + Trehalose => 2 D-Glucose  (cytosol)
   Genes: JHFHOD_05745

18. Maltooligosyltrehalose synthase (maltopentaose) (MOTS2)
   Maltopentaose => Maltotriosyltrehalose  (cytosol)
   Genes: JHFHOD_01154

19. Maltooligosyltrehalose trehalohydrolase (maltotriosyltrehalose) (MOTH2)
   H2O + Maltotriosyltrehalose => Maltotriose + Trehalose  (cytosol)
   Genes: JHFHOD_01153

20. Maltooligosyltrehalose synthase (maltohexaose) (MOTS3)
   Maltohexaose => Maltotetraosyltrehalose  (cytosol)
   Genes: JHFHOD_01154

21. Maltooligosyltrehalose trehalohydrolase (maltotetraosyltrehalose) (MOTH3)
   H2O + Maltotetraosyltrehalose => Maltotetraose + Trehalose  (cytosol)
   Genes: JHFHOD_01153

22. N-acetylmuramate 6-phosphate hydrolase (ACM6PH), EC 4.2.1.126
   N-acetylmuramate 6-phosphate + H2O => N-Acetyl-D-glucosamine 6-phosphate + D-Lactate  (cytosol)
   Genes: JHFHOD_04426

23. N-acetylglucosamine-6-phosphate deacetylase (AGDC), EC 3.5.1.25
   N-Acetyl-D-glucosamine 6-phosphate + H2O => Acetate + D-Glucosamine 6-phosphate  (cytosol)
   Genes: JHFHOD_02240 or JHFHOD_02723

24. Glucosamine-6-phosphate deaminase (G6PDA), EC 3.5.99.6
   D-Glucosamine 6-phosphate + H2O => D-Fructose 6-phosphate + Ammonium  (cytosol)
   Genes: JHFHOD_04402

25. Aldehyde dehydrogenase (phenylacetaldehyde, NAD) (ALDD19xr), EC 1.2.1.39, 1.2.1.5
   H2O + Nicotinamide adenine dinucleotide + Phenylacetaldehyde <=> 2 H+ + Nicotinamide adenine dinucleotide - reduced + Phenylacetic acid  (cytosol)
   Genes: JHFHOD_00125 or JHFHOD_00225

26. Aldehyde dehydrogenase (propanal, NADP) (ALDD3y)
   H2O + Nicotinamide adenine dinucleotide phosphate + Propanal => 2 H+ + Nicotinamide adenine dinucleotide phosphate - reduced + Propionate (n-C3:0)  (cytosol)
   Genes: JHFHOD_00225

27. Acetate-CoA ligase (ADP-forming) (ACCOAL), EC 6.2.1.13
   ATP + Coenzyme A + Propionate (n-C3:0) => ADP + Phosphate + Propanoyl-CoA  (cytosol)
   Genes: JHFHOD_02808

28. Propionate kinase (PPAKr), EC 2.7.2.15
   ADP + Propanoyl phosphate <=> ATP + Propionate (n-C3:0)  (cytosol)
   Genes: JHFHOD_05039

29. Allantoate amidohydrolase (ALLTAMH), EC 3.5.3.9
   Allantoate + 2 H2O + 2 H+ => CO2 + 2 Ammonium + (-)-Ureidoglycolate  (cytosol)
   Genes: JHFHOD_00764 or JHFHOD_02570

30. Altronate hydrolase (ALTRH), EC 4.2.1.7
   D-Altronate => 2-Dehydro-3-deoxy-D-gluconate + H2O  (cytosol)
   Genes: JHFHOD_04184

31. 2-dehydro-3-deoxygluconokinase (DDGLK), EC 2.7.1.178, 2.7.1.45
   2-Dehydro-3-deoxy-D-gluconate + ATP => 2-Dehydro-3-deoxy-D-gluconate 6-phosphate + ADP + H+  (cytosol)
   Genes: JHFHOD_04181

32. L-arabinose isomerase (ARAI), EC 5.3.1.4, 5.3.1.5
   L-Arabinose <=> L-Ribulose  (cytosol)
   Genes: JHFHOD_05838

33. L-ribulokinase (L-ribulose) (RBK_L1), EC 2.7.1.16
   ATP + L-Ribulose => ADP + H+ + L-Ribulose 5-phosphate  (cytosol)
   Genes: JHFHOD_05836

34. L-ribulose-phosphate 4-epimerase (RBP4E), EC 5.1.3.4
   L-Ribulose 5-phosphate <=> D-Xylulose 5-phosphate  (cytosol)
   Genes: JHFHOD_05837

35. 3,5-cyclic-nucleotide phosphodiesterase (CDGUNPD)
   Cyclic diguanosine monophosphate + H2O => 5-Phosphoguanylyl(3->5)guanosine + H+  (cytosol)
   Genes: JHFHOD_00671 or JHFHOD_00984 or JHFHOD_01328 or JHFHOD_01555 or JHFHOD_02352 or JHFHOD_03012 or JHFHOD_05122

36. 2,3-diaminopropionate amonnia lyase (DAPAL), EC 4.3.1.15
   2,3-diaminopropionate + H2O + H+ => 2 Ammonium + Pyruvate  (cytosol)

37. Methylisocitrate lyase (MCITL2), EC 4.1.3.30
   Methylisocitrate <=> Pyruvate + Succinate  (cytosol)
   Genes: JHFHOD_00837

38. 2,4-dihydroxyhept-2-ene-1,7-dioic acid aldolase (DHEDAA), EC 4.1.2.52
   2,4-Dihydroxyhept-2-enedioate => Pyruvate + Succinic semialdehyde  (cytosol)

39. 2,5-diketo-D-gluconate reductase (DKGLCNR1)
   2,5-diketo-D-gluconate + H+ + Nicotinamide adenine dinucleotide phosphate - reduced => 2-Dehydro-L-gulonate + Nicotinamide adenine dinucleotide phosphate  (cytosol)

40. 2-Dehydro-L-gulonate reductase to gluconate (NADH) (2DGULRGx)
   2-Dehydro-L-gulonate + H+ + Nicotinamide adenine dinucleotide - reduced => D-Gluconate + Nicotinamide adenine dinucleotide  (cytosol)
   Genes: JHFHOD_05394

41. 2-Dehydro-L-gulonate reductase to gluconate (NADPH) (2DGULRGy)
   2-Dehydro-L-gulonate + H+ + Nicotinamide adenine dinucleotide phosphate - reduced => D-Gluconate + Nicotinamide adenine dinucleotide phosphate  (cytosol)
   Genes: JHFHOD_05394

42. 2-dehydro-L-gulonate reductase (NADH) (2DGULRx)
   2-Dehydro-L-gulonate + H+ + Nicotinamide adenine dinucleotide - reduced => L-Idonate + Nicotinamide adenine dinucleotide  (cytosol)
   Genes: JHFHOD_05394

43. 2-dehydro-L-gulonate reductase (NADPH) (2DGULRy)
   2-Dehydro-L-gulonate + H+ + Nicotinamide adenine dinucleotide phosphate - reduced => L-Idonate + Nicotinamide adenine dinucleotide phosphate  (cytosol)
   Genes: JHFHOD_05394

44. 2,5-diketo-D-gluconate reductase (NADH) (DKGLCNR2x)
   2,5-diketo-D-gluconate + H+ + Nicotinamide adenine dinucleotide - reduced => 5-Dehydro-D-gluconate + Nicotinamide adenine dinucleotide  (cytosol)
   Genes: JHFHOD_05394

45. 2,5-diketo-D-gluconate reductase (NADPH) (DKGLCNR2y), EC 1.1.1.215
   2,5-diketo-D-gluconate + H+ + Nicotinamide adenine dinucleotide phosphate - reduced => 5-Dehydro-D-gluconate + Nicotinamide adenine dinucleotide phosphate  (cytosol)
   Genes: JHFHOD_05394

46. Deoxyribokinase (DRBK), EC 2.7.1.15
   ATP + Deoxyribose => 2-Deoxy-D-ribose 5-phosphate + ADP + H+  (cytosol)
   Genes: JHFHOD_00771

47. Deoxyribose-phosphate aldolase (DRPA), EC 4.1.2.4
   2-Deoxy-D-ribose 5-phosphate => Acetaldehyde + Glyceraldehyde 3-phosphate  (cytosol)
   Genes: JHFHOD_03666

48. Aldehyde dehydrogenase (acetaldehyde, NAD) (ALDD2x), EC 1.2.1.3, 1.2.1.5
   Acetaldehyde + H2O + Nicotinamide adenine dinucleotide => Acetate + 2 H+ + Nicotinamide adenine dinucleotide - reduced  (cytosol)
   Genes: JHFHOD_00125 or JHFHOD_00225 or JHFHOD_02478 or JHFHOD_02614 or JHFHOD_03220

49. Aldehyde dehydrogenase (acetaldehyde, NADP) (ALDD2y), EC 1.2.1.-, 1.2.1.4, 1.2.1.5
   Acetaldehyde + H2O + Nicotinamide adenine dinucleotide phosphate => Acetate + 2 H+ + Nicotinamide adenine dinucleotide phosphate - reduced  (cytosol)
   Genes: JHFHOD_00225 or JHFHOD_02614 or JHFHOD_05237 or JHFHOD_05980

50. Glyceraldehyde-3-phosphate phosphatase (GAPP)
   Glyceraldehyde 3-phosphate + H2O => D-Glyceraldehyde + Phosphate  (cytosol)
   Genes: JHFHOD_04350

51. Alcohol dehydrogenase (glycerol) (ALCD19), EC 1.1.1.21, 1.1.1.72
   D-Glyceraldehyde + H+ + Nicotinamide adenine dinucleotide - reduced <=> Glycerol + Nicotinamide adenine dinucleotide  (cytosol)
   Genes: JHFHOD_00225 or JHFHOD_02912 or JHFHOD_03794

52. Glycerol kinase (GLYK), EC 2.7.1.30
   ATP + Glycerol => ADP + Glycerol 3-phosphate + H+  (cytosol)
   Genes: JHFHOD_00322

53. Glycerol-3-phosphate dehydrogenase (NADP) (G3PD2), EC 1.1.1.94
   Glycerol 3-phosphate + Nicotinamide adenine dinucleotide phosphate <=> Dihydroxyacetone phosphate + H+ + Nicotinamide adenine dinucleotide phosphate - reduced  (cytosol)
   Genes: JHFHOD_02765

54. Alkaline phosphatase (ALKP), EC 3.1.3.1, 3.1.3.2
   Dihydroxyacetone phosphate + H2O => Dihydroxyacetone + Phosphate  (cytosol)
   Genes: JHFHOD_02094 or JHFHOD_03644

55. Rhamnulose-1-phosphate aldolase (RMPA), EC 4.1.2.19
   L-Rhamnulose 1-phosphate <=> Dihydroxyacetone phosphate + L-Lactaldehyde  (cytosol)

56. Tagatose-bisphosphate aldolase (TGBPA), EC 4.1.2.40
   D-Tagatose 1,6-biphosphate <=> Dihydroxyacetone phosphate + Glyceraldehyde 3-phosphate  (cytosol)

57. Lactaldehyde dehydrogenase (LCADi), EC 1.2.1.22
   H2O + L-Lactaldehyde + Nicotinamide adenine dinucleotide => 2 H+ + L-Lactate + Nicotinamide adenine dinucleotide - reduced  (cytosol)
   Genes: JHFHOD_00125 or JHFHOD_00225 or JHFHOD_03220

58. Lacaldehyde reductase (S-propane-1,2-diol forming) (LCARS), EC 1.1.1.77
   H+ + L-Lactaldehyde + Nicotinamide adenine dinucleotide - reduced <=> (S)-Propane-1,2-diol + Nicotinamide adenine dinucleotide  (cytosol)
   Genes: JHFHOD_02912

59. Lacaldehyde reductase (S-propane-1,2-diol forming) (LCARSyi)
   H+ + L-Lactaldehyde + Nicotinamide adenine dinucleotide phosphate - reduced => (S)-Propane-1,2-diol + Nicotinamide adenine dinucleotide phosphate  (cytosol)
   Genes: JHFHOD_01141

60. Glycerol-3-phosphatase (G3PT), EC 3.1.3.2, 3.1.3.21
   Glycerol 3-phosphate + H2O => Glycerol + Phosphate  (cytosol)
   Genes: JHFHOD_02417

61. Galactarate dehydratase (GALCTD), EC 4.2.1.42
   D-Galactarate => 5-Dehydro-4-deoxy-D-glucarate + H2O  (cytosol)
   Genes: JHFHOD_01085

62. A-galactosidase (melibiose) (GALS3), EC 3.2.1.22
   H2O + Melibiose => D-Galactose + D-Glucose  (cytosol)
   Genes: JHFHOD_04992 or JHFHOD_05792

63. Galactokinase (GALKr), EC 2.7.1.6
   ATP + D-Galactose <=> ADP + Alpha-D-Galactose 1-phosphate + H+  (cytosol)
   Genes: JHFHOD_02281

64. UDPglucose--hexose-1-phosphate uridylyltransferase (UGLT), EC 2.7.7.12
   Alpha-D-Galactose 1-phosphate + UDPglucose <=> D-Glucose 1-phosphate + UDPgalactose  (cytosol)
   Genes: JHFHOD_02280

65. Phosphoglucomutase (PGMT), EC 5.4.2.2, 5.4.2.5, 5.4.2.8
   D-Glucose 1-phosphate <=> D-Glucose 6-phosphate  (cytosol)
   Genes: JHFHOD_03196 or JHFHOD_05834

66. Alpha,alpha-trehalose-phosphate synthase (UDP-forming) (TRE6PS), EC 2.4.1.15
   D-Glucose 6-phosphate + UDPglucose => H+ + Alpha,alpha'-Trehalose 6-phosphate + UDP  (cytosol)
   Genes: JHFHOD_05859

67. Trehalose-6-phosphate hydrolase (TRE6PH), EC 3.2.1.122, 3.2.1.93
   H2O + Alpha,alpha'-Trehalose 6-phosphate => D-Glucose 6-phosphate + D-Glucose  (cytosol)
   Genes: JHFHOD_01152

68. Trehalose-phosphatase (TRE6PP), EC 3.1.3.12
   H2O + Alpha,alpha'-Trehalose 6-phosphate => Phosphate + Trehalose  (cytosol)
   Genes: JHFHOD_05859

69. UDPglucose 4-epimerase (UDPG4E), EC 5.1.3.2
   UDPglucose <=> UDPgalactose  (cytosol)
   Genes: JHFHOD_00031 or JHFHOD_01185 or JHFHOD_01694 or JHFHOD_03015 or JHFHOD_03434 or JHFHOD_05292 or JHFHOD_05305 or JHFHOD_05407 or JHFHOD_05571

70. Phosphogluconate phosphatase (GNP)
   6-Phospho-D-gluconate + H2O => D-Gluconate + Phosphate  (cytosol)
   Genes: JHFHOD_05077

71. Glucuronate isomerase (D-galacturonate) (GUI2), EC 5.3.1.12
   D-Galacturonate <=> D-Tagaturonate  (cytosol)
   Genes: JHFHOD_00571

72. Tagaturonate reductase (TAGURr), EC 1.1.1.58
   D-Altronate + Nicotinamide adenine dinucleotide <=> H+ + Nicotinamide adenine dinucleotide - reduced + D-Tagaturonate  (cytosol)
   Genes: JHFHOD_04179

73. Hydroxypyruvate isomerase (HPYRI), EC 5.3.1.22
   Hydroxypyruvate <=> 2-Hydroxy-3-oxopropanoate  (cytosol)
   Genes: JHFHOD_02907 or JHFHOD_04495

74. Tartronate semialdehyde reductase (TRSARr), EC 1.1.1.60
   2-Hydroxy-3-oxopropanoate + H+ + Nicotinamide adenine dinucleotide - reduced <=> (R)-Glycerate + Nicotinamide adenine dinucleotide  (cytosol)
   Genes: JHFHOD_01201 or JHFHOD_03520

75. Hydroxypyruvate reductase (NADH) (HPYRRx), EC 1.1.1.26, 1.1.1.29, 1.1.1.81
   H+ + Hydroxypyruvate + Nicotinamide adenine dinucleotide - reduced => (R)-Glycerate + Nicotinamide adenine dinucleotide  (cytosol)
   Genes: JHFHOD_02516 or JHFHOD_05394

76. Hydroxypyruvate reductase (NADPH) (HPYRRy), EC 1.1.1.79, 1.1.1.81
   H+ + Hydroxypyruvate + Nicotinamide adenine dinucleotide phosphate - reduced => (R)-Glycerate + Nicotinamide adenine dinucleotide phosphate  (cytosol)
   Genes: JHFHOD_02516 or JHFHOD_05394

77. Ketoinositol reductase (INOSR)
   2-Inosose + H+ + Nicotinamide adenine dinucleotide phosphate - reduced => Myo-Inositol + Nicotinamide adenine dinucleotide phosphate  (cytosol)
   Genes: JHFHOD_02691 or JHFHOD_04656

78. Myo-Inositol:oxygen oxidoreductase (INOSTO), EC 1.13.99.1
   Myo-Inositol + O2 <=> D-Glucuronate + H2O + H+  (cytosol)
   Genes: JHFHOD_05321

79. Glucuronate isomerase (D-glucuronate) (GUI1), EC 5.3.1.12
   D-Glucuronate <=> D-Fructuronate  (cytosol)
   Genes: JHFHOD_00571

80. Mannonate oxidoreductase (MANAO), EC 1.1.1.57
   D-Mannonate + Nicotinamide adenine dinucleotide <=> D-Fructuronate + H+ + Nicotinamide adenine dinucleotide - reduced  (cytosol)

81. B-galactosidase (LACZ), EC 3.2.1.108, 3.2.1.23
   H2O + Lactose => D-Galactose + D-Glucose  (cytosol)
   Genes: JHFHOD_03523 or JHFHOD_05654 or JHFHOD_05698

82. B-galactosidase (LACZpp), EC 3.2.1.108, 3.2.1.23
   H2O + Lactose => D-Galactose + D-Glucose  (periplasm)
   Genes: JHFHOD_01942

83. Lyxose isomerase (LYXI), EC 5.3.1.-
   L-Lyxose => L-Xylulose  (cytosol)

84. L-xylulokinase (XYLK2), EC 2.7.1.53
   ATP + L-Xylulose => ADP + H+ + L-Xylulose 5-phosphate  (cytosol)
   Genes: JHFHOD_05836

85. L-xylulose 5-phosphate 3-epimerase (X5PL3E), EC 5.-.-.-, 5.1.3.22
   L-Xylulose 5-phosphate => L-Ribulose 5-phosphate  (cytosol)

86. 3-Methylbutanoyl-CoA:(acceptor) 2,3-oxidoreductase (MBCOAi), EC 1.3.8.4, 1.3.8.7, 1.3.99.10
   Flavin adenine dinucleotide oxidized + Isovaleryl-CoA <=> 3-Methylbut-2-enoyl-CoA + Flavin adenine dinucleotide reduced  (cytosol)

87. Maltodextrin glucosidase (maltoheptaose) (MLTG5), EC 3.2.1.20
   H2O + Maltoheptaose => D-Glucose + Maltohexaose  (cytosol)
   Genes: JHFHOD_01152 or JHFHOD_04992

88. Methylmalonyl-CoA mutase (MMM)
   Succinyl-CoA => (S)-Methylmalonyl-CoA  (cytosol)
   Genes: JHFHOD_02683

89. Methylmalonyl-CoA epimerase (MME), EC 5.1.99.1
   (R)-Methylmalonyl-CoA <=> (S)-Methylmalonyl-CoA  (cytosol)
   Genes: JHFHOD_03392

90. Methylmalonyl-CoA mutase (MMM2), EC 5.4.99.2
   Succinyl-CoA => (R)-Methylmalonyl-CoA  (cytosol)
   Genes: JHFHOD_02683 or (JHFHOD_03380 and JHFHOD_04717)

91. D-mannonate hydrolyase (MNNH), EC 4.2.1.8
   D-Mannonate => 2-Dehydro-3-deoxy-D-gluconate + H2O  (cytosol)
   Genes: JHFHOD_02243

92. Maltooligosyltrehalose synthase (maltoheptaose) (MOTS4)
   Maltoheptaose => Maltopentaosyltrehalose  (cytosol)
   Genes: JHFHOD_01154

93. Maltooligosyltrehalose trehalohydrolase (maltopentaosyltrehalose) (MOTH4)
   H2O + Maltopentaosyltrehalose => Maltopentaose + Trehalose  (cytosol)
   Genes: JHFHOD_01153

94. Ring 1,2-phenylacetyl-CoA epoxidase (NADPH) (PACCOAE)
   H+ + Nicotinamide adenine dinucleotide phosphate - reduced + O2 + Phenylacetyl-CoA => H2O + Nicotinamide adenine dinucleotide phosphate + Ring 1,2-epoxyphenylacetyl-CoA  (cytosol)
   Genes: (JHFHOD_02926 and JHFHOD_02927 and JHFHOD_02929 and JHFHOD_03287) or (JHFHOD_02926 and JHFHOD_02928 and JHFHOD_02929 and JHFHOD_03287)

95. Ring 1,2-epoxyphenylacetyl-CoA isomerase (oxepin-CoA forming) (REPHACCOAI)
   Ring 1,2-epoxyphenylacetyl-CoA <=> 2-oxepin-2(3H)-ylideneacetyl-CoA  (cytosol)
   Genes: JHFHOD_03089

96. Oxepin-CoA hydrolase/ 3-oxo-5,6-dehydrosuberyl-CoA semialdehyde dehydrogenase (NADP+) (OXCOAHDH)
   2-oxepin-2(3H)-ylideneacetyl-CoA + 2 H2O + Nicotinamide adenine dinucleotide phosphate => 3-oxo-5,6-dehydrosuberyl-CoA + 2 H+ + Nicotinamide adenine dinucleotide phosphate - reduced  (cytosol)

97. 3-oxo-5,6-dehydrosuberyl-CoA thiolase (OXDHCOAT), EC 2.3.1.223
   3-oxo-5,6-dehydrosuberyl-CoA + Coenzyme A => 2,3-dehydroadipyl-CoA + Acetyl-CoA  (cytosol)
   Genes: JHFHOD_03089 or (JHFHOD_02553 and JHFHOD_03089)

98. 2,3-dehydroadipyl-CoA hydratase (DHACOAH), EC 4.2.1.17
   2,3-dehydroadipyl-CoA + H2O <=> (3S)-3-Hydroxyadipyl-CoA  (cytosol)

99. 3-hydroxyadipyl-CoA dehydrogenase (NAD+) (HADPCOADH3), EC 1.1.1.157, 1.1.1.35
   (3S)-3-Hydroxyadipyl-CoA + Nicotinamide adenine dinucleotide <=> H+ + Nicotinamide adenine dinucleotide - reduced + 3-Oxoadipyl-CoA  (cytosol)
   Genes: JHFHOD_03014

100. Acetyl-CoA:butyrate-CoA transferase (BUTCT), EC 2.8.3.8
   Acetyl-CoA + Butyrate (n-C4:0) => Acetate + Butanoyl-CoA  (cytosol)
   Genes: JHFHOD_03999

101. Acetyl-CoA:hexanoate-CoA transferase (HXCT), EC 2.8.3.8
   Acetyl-CoA + Hexanoate (n-C6:0) => Acetate + Hexanoyl-CoA (n-C6:0CoA)  (cytosol)
   Genes: JHFHOD_03999

102. Phosphofructokinase (PFK_2), EC 2.7.1.11, 2.7.1.144, 2.7.1.56
   ATP + D-Tagatose 6-phosphate => ADP + H+ + D-Tagatose 1,6-biphosphate  (cytosol)
   Genes: JHFHOD_00244 or JHFHOD_01515

103. Phosphoglycolate phosphatase (PGLYCP), EC 3.1.3.18
   2-Phosphoglycolate + H2O => Glycolate + Phosphate  (cytosol)
   Genes: JHFHOD_05834

104. Glycolate oxidase (GLYCTO3)
   Glycolate + Menaquinone 8 => Glyoxylate + Menaquinol 8  (cytosol)
   Genes: JHFHOD_04138

105. Phosphomannomutase (PMANM), EC 5.4.2.8
   D-Mannose 1-phosphate <=> D-Mannose 6-phosphate  (cytosol)
   Genes: JHFHOD_00911 or JHFHOD_01908

106. Mannose 6-phosphate phosphatase (MN6PP)
   H2O + D-Mannose 6-phosphate => D-Mannose + Phosphate  (cytosol)
   Genes: JHFHOD_04350

107. Propane-1,2-diol:NADP+ 1-oxidoreductase (PPDOy), EC 1.1.1
   H+ + D-Lactaldehyde + Nicotinamide adenine dinucleotide phosphate - reduced => (R)-Propane-1,2-diol + Nicotinamide adenine dinucleotide phosphate  (cytosol)
   Genes: JHFHOD_00381 or JHFHOD_01141

108. L-rhamnose isomerase (RMI), EC 5.3.1.14
   L-Rhamnose <=> L-Rhamnulose  (cytosol)
   Genes: JHFHOD_05220

109. Rhamnulokinase (RMK), EC 2.7.1.5
   ATP + L-Rhamnulose => ADP + H+ + L-Rhamnulose 1-phosphate  (cytosol)
   Genes: JHFHOD_05221

110. Sucrose hydrolyzing enzyme (SUCR), EC 2.4.1.10, 2.4.1.4, 2.4.1.9, 3.2.1.10, 3.2.1.20, 3.2.1.26, 3.2.1.48
   H2O + Sucrose => D-Fructose + D-Glucose  (cytosol)
   Genes: JHFHOD_00355 or JHFHOD_01152

111. Alpha,alpha-trehalase (periplasm) (TREHpp), EC 3.2.1.28
   H2O + Trehalose => 2 D-Glucose  (periplasm)
   Genes: JHFHOD_05745

112. Acyl-CoA dehydrogenase (pentanoyl-CoA) (VCOAD)
   Flavin adenine dinucleotide oxidized + Pentanoyl-CoA <=> Flavin adenine dinucleotide reduced + Pent-2-enoyl-CoA  (cytosol)
   Genes: JHFHOD_04683

113. Xylose isomerase (XYLI1), EC 5.3.1.5
   D-Xylose <=> D-Xylulose  (cytosol)
   Genes: JHFHOD_01830

114. Xylulokinase (XYLK), EC 2.7.1.17
   ATP + D-Xylulose => ADP + H+ + D-Xylulose 5-phosphate  (cytosol)
   Genes: JHFHOD_01831 or JHFHOD_02897 or JHFHOD_05836

115. Ribose 5-phosphate phosphatase (R5PP)
   H2O + Alpha-D-Ribose 5-phosphate => Phosphate + D-Ribose  (cytosol)
   Genes: JHFHOD_02417

116. Ribokinase (RBK), EC 2.7.1.15
   ATP + D-Ribose => ADP + H+ + Alpha-D-Ribose 5-phosphate  (cytosol)
   Genes: JHFHOD_00771

Genes: JHFHOD_05394, JHFHOD_00341, JHFHOD_04186, JHFHOD_00466, JHFHOD_02940, JHFHOD_01631, JHFHOD_02808, JHFHOD_04426, JHFHOD_02240, JHFHOD_02723, JHFHOD_00225, JHFHOD_02912, JHFHOD_03794, JHFHOD_00125, JHFHOD_02478, JHFHOD_02614, JHFHOD_03220, JHFHOD_05237, JHFHOD_05980, JHFHOD_02094, JHFHOD_03644, JHFHOD_00764, JHFHOD_02570, JHFHOD_04184, JHFHOD_05838, JHFHOD_03999, JHFHOD_00671, JHFHOD_00984, JHFHOD_01328, JHFHOD_01555, JHFHOD_02352, JHFHOD_03012, JHFHOD_05122, JHFHOD_04181, JHFHOD_00771, JHFHOD_03666, JHFHOD_02765, JHFHOD_02417, JHFHOD_04402, JHFHOD_01085, JHFHOD_02281, JHFHOD_04992, JHFHOD_05792, JHFHOD_04350, JHFHOD_04138, JHFHOD_00322, JHFHOD_05077, JHFHOD_00571, JHFHOD_03014, JHFHOD_03112, JHFHOD_02907, JHFHOD_04495, JHFHOD_02516, JHFHOD_02691, JHFHOD_04656, JHFHOD_05321, JHFHOD_03523, JHFHOD_05654, JHFHOD_05698, JHFHOD_01942, JHFHOD_01141, JHFHOD_00202, JHFHOD_01453, JHFHOD_04569, JHFHOD_05872, JHFHOD_00837, JHFHOD_00429, JHFHOD_01152, JHFHOD_03392, JHFHOD_02683, JHFHOD_03380, JHFHOD_04717, JHFHOD_02243, JHFHOD_01153, JHFHOD_01154, JHFHOD_03089, JHFHOD_02553, JHFHOD_02926, JHFHOD_02927, JHFHOD_02929, JHFHOD_03287, JHFHOD_02928, JHFHOD_00244, JHFHOD_01515, JHFHOD_05834, JHFHOD_03196, JHFHOD_00911, JHFHOD_01908, JHFHOD_05039, JHFHOD_00381, JHFHOD_05836, JHFHOD_05837, JHFHOD_05220, JHFHOD_05221, JHFHOD_00355, JHFHOD_04179, JHFHOD_05859, JHFHOD_05745, JHFHOD_01201, JHFHOD_03520, JHFHOD_00031, JHFHOD_01185, JHFHOD_01694, JHFHOD_03015, JHFHOD_03434, JHFHOD_05292, JHFHOD_05305, JHFHOD_05407, JHFHOD_05571, JHFHOD_02280, JHFHOD_04683, JHFHOD_01830, JHFHOD_01831, JHFHOD_02897